Vitamin B6 metabolism in Haemophilus parainfluenzae ATCC 33392
Subsystem of AGORA2 Haemophilus parainfluenzae ATCC 33392, a genome-scale metabolic model of Haemophilus parainfluenzae ATCC 33392, version 2.01. It holds 11 reactions and 13 genes.
Reactions are grouped by the subsystem they have in other AGORA2 strains.

1. Erythrose 4-phosphate dehydrogenase, EC 1.2.1.72
   D-Erythrose 4-phosphate + H2O + NAD+ ⇌ 4-Phospho-D-erythronate + 2 H+ + NADH  (cytoplasm)
   Genes: 888828.3.319.peg

2. Erythronate 4-phosphate (4per) dehydrogenase, EC 1.1.1.290
   4-Phospho-D-erythronate + NAD+ ⇌ H+ + NADH + 2-Oxo-3-hydroxy-4-phosphobutanoate  (cytoplasm)
   Genes: 888828.3.1731_4.peg

3. O-Phospho-4-hydroxy-L-threonine:2-oxoglutarate aminotransferase, EC 2.6.1.52
   L-glutamate + 2-Oxo-3-hydroxy-4-phosphobutanoate ⇌ 2-Oxoglutarate + O-Phospho-4-hydroxy-L-threonine  (cytoplasm)
   Genes: 888828.3.975.peg

4. 4-Hydroxy-L-threonine synthase, EC 4.2.3.1
   H2O + O-Phospho-4-hydroxy-L-threonine → 4-Hydroxy-L-threonine + phosphate  (cytoplasm)
   Genes: thrC or HMPREF9953_RS03345

5. Pyridoxine biosynthesis glutamine amidotransferase, EC 2.4.2.-
   Glyceraldehyde 3-phosphate + L-glutamine + D-ribulose 5-phosphate(2-) → L-glutamate + 3 H2O + H+ + phosphate + Pyridoxal 5-phosphate  (cytoplasm)

6. Pyridoxamine Kinase, EC 2.7.1.35
   ATP + Pyridoxamine → ADP + H+ + Pyridoxamine 5-phosphate  (cytoplasm)
   Genes: pdxY or HMPREF9953_RS03710 or HMPREF9953_RS03350 or thrB

7. Pyridoxamine 5-Phosphate Oxidase, EC 1.4.3.5
   H2O + O2 + Pyridoxamine 5-phosphate → Hydrogen peroxide + Ammonium + Pyridoxal 5-phosphate  (cytoplasm)
   Genes: pdxH or HMPREF9953_RS07050

8. Pyridoxal Kinase, EC 2.7.1.35
   ATP + Pyridoxal → ADP + H+ + Pyridoxal 5-phosphate  (cytoplasm)
   Genes: 888828.3.1304_11.peg

9. Pyridoxine Kinase, EC 2.7.1.35
   ATP + Pyridoxine → ADP + H+ + Pyridoxine 5-phosphate  (cytoplasm)
   Genes: pdxY or HMPREF9953_RS03710 or HMPREF9953_RS03350 or thrB

10. Pyridoxine 5-Phosphate Oxidase, EC 1.4.3.5
   O2 + Pyridoxine 5-phosphate → Hydrogen peroxide + Pyridoxal 5-phosphate  (cytoplasm)
   Genes: 888828.3.1617.peg

11. pyridoxine 5-phosphate oxidase (anaerboic, EC 1.4.3.5
   NAD+ + Pyridoxine 5-phosphate → H+ + NADH + Pyridoxal 5-phosphate  (cytoplasm)